Cardiolipin Biosynthesis CL(18:1(8Z)/18:2(9Z,12Z)/20:4(5Z,8Z,11Z,14Z)/18:1(8Z)) (SMP0291273)

Organism: Mus musculus
Category: Metabolite Pathway / Metabolic

Summary:
Cardiolipin (CL) is an important component of the inner mitochondrial membrane where it constitutes about 20% of the total lipid composition. It is essential for the optimal function of numerous enzymes that are involved in mitochondrial energy metabolism (Wikipedia). Cardiolipin biosynthesis occurs mainly in the mitochondria, but there also exists an alternative synthesis route for CDP-diacylglycerol that takes place in the endoplasmic reticulum. This second route may supplement this pathway. All membrane-localized enzymes are coloured dark green in the image. First, dihydroxyacetone phosphate (or glycerone phosphate) from glycolysis is used by the cytosolic enzyme glycerol-3-phosphate dehydrogenase [NAD(+)] to synthesize sn-glycerol 3-phosphate. Second, the mitochondrial outer membrane enzyme glycerol-3-phosphate acyltransferase esterifies an acyl-group to the sn-1 position of sn-glycerol 3-phosphate to form 1-acyl-sn-glycerol 3-phosphate (lysophosphatidic acid or LPA). Third, the enzyme 1-acyl-sn-glycerol-3-phosphate acyltransferase converts LPA into phosphatidic acid (PA or 1,2-diacyl-sn-glycerol 3-phosphate) by esterifying an acyl-group to the sn-2 position of the glycerol backbone. PA is then transferred to the inner mitochondrial membrane to continue cardiolipin synthesis. Fourth, magnesium-dependent phosphatidate cytidylyltransferase catalyzes the conversion of PA into CDP-diacylglycerol. Fifth, CDP-diacylglycerol--glycerol-3-phosphate 3-phosphatidyltransferase synthesizes phosphatidylglycerophosphate (PGP). Sixth, phosphatidylglycerophosphatase and protein-tyrosine phosphatase dephosphorylates PGP to form phosphatidylglycerol (PG). Last, cardiolipin synthase catalyzes the synthesis of cardiolipin by transferring a phosphatidyl group from a second CDP-diacylglycerol to PG. It requires a divalent metal cation cofactor.

Reactions among these elements:
1. Dihydroxyacetone phosphate + NADH => Glycerol 3-phosphate + NAD; catalyst: Glycerol-3-phosphate dehydrogenase [NAD(+)], cytoplasmic (Gpd1)

Proteins:
Glycerol-3-phosphate dehydrogenase [NAD(+)], cytoplasmic (Gpd1, P13707); Glycerol-3-phosphate dehydrogenase [NAD(+)], cytoplasmic (Gpd1, Q5DTS5); 1-Acyl-sn-glycerol-3-phosphate acyltransferase epsilon (Agpat5, Q9D1E8); 1-acyl-sn-glycerol-3-phosphate acyltransferase epsilon (Agpat5, Q8CGN6); Phosphatidate cytidylyltransferase 2 (Cds2, Q99L43); Phosphatidate cytidylyltransferase 2 (Cds2, Q6NSU1); CDP-diacylglycerol--glycerol-3-phosphate 3-phosphatidyltransferase, mitochondrial (Pgs1, Q8BHF7); CDP-diacylglycerol--glycerol-3-phosphate 3-phosphatidyltransferase, mitochondrial (Pgs1, Q8R4R7); Phosphatidylglycerophosphatase and protein-tyrosine phosphatase 1 (Ptpmt1, Q66GT5); Phosphatidylglycerophosphatase and protein-tyrosine phosphatase 1 (Ptpmt1, Q9D622); Glycerol-3-phosphate acyltransferase; Cardiolipin synthase

Genes in the diagram:
Gpam, Crls1

Metabolites:
Coenzyme A; Cytidine monophosphate; Cytidine triphosphate; Dihydroxyacetone phosphate; Glycerol 3-phosphate; Hydrogen Ion; Linoleoyl-CoA; NAD; NADH; PG(16:0/16:0); Phosphate; Pyrophosphate; Water

References:
PMID 3027100, PMID 3755721, PMID 3015943, PMID 1721057, PMID 16682971, PMID 16141072